Phenylalanine, tyrosine and tryptophan biosynthesis in an organism or community that the file does not name
Subsystem of SRR9274611.asm1 (Gibbons-Lab/2021_microbiome_course_data), a genome-scale metabolic model of an organism or community that the file does not name. It holds 3 reactions and 4 genes.
The model file names no subsystems; reactions are grouped by the subsystem or pathway that their identifiers have in BiGG, VMH, KEGG or MetaCyc, so a group may be only a fragment of its pathway.

- Chorismate + Ammonium => Anthranilate + H2O + H+ + Pyruvate in the cytosol. Anthranilate synthase 2 (EC 4.1.3.27), encoded by k141_285_72 or k141_285_73 or (k141_285_72 and k141_285_73).
- L-Arogenate => CO2 + H2O + L-Phenylalanine in the cytosol. L-Arogenate hydro-lyase (EC 4.2.1.51, 4.2.1.91), encoded by k141_54_20.
- NADP+ + Quinate <=> 3-Dehydroquinate + H+ + NADPH in the cytosol. Quinate dehydrogenase  NADP, encoded by k141_316_241.

Genes: k141_285_72, k141_285_73, k141_54_20, k141_316_241